A KEGG organism pathway
Organism: Klebsiella sp. M5al (Prokaryotes > Bacteria > Enterobacteria > Klebsiella)
Derived from the reference map by orthology, which does not show that the pathway is active here.
Only part of this genome's gene assignments is listed here.

Interactions and regulation (reference wiring, genes placed by orthology):
  C18G peptide activates BWI76_11275 [phoQ].
  BWI76_05275 [lpxA] activates KDO2-lipid A.

Genes:
  BWI76_05275: acyl-[acyl-carrier-protein]--UDP-N-acetylglucosamine O-acyltransferase [K00677; EC 2.3.1.129]
  BWI76_02520: N-acetylmuramoyl-L-alanine amidase [K01448; EC 3.5.1.28]
  BWI76_20735: N-acetylmuramoyl-L-alanine amidase [K01448; EC 3.5.1.28]
  amiC (BWI76_23215): N-acetylmuramoyl-L-alanine amidase [K01448; EC 3.5.1.28]
  BWI76_00345: protein disulfide oxidoreductase DsbA [K03673; EC 1.8.4.15]
  BWI76_22550: thiol:disulfide interchange protein [K03673; EC 1.8.4.15]
  BWI76_08800: phosphoethanolamine transferase EptA [K03760; EC 2.7.8.43]
  BWI76_26020: peptidylprolyl isomerase A [K03767; EC 5.2.1.8]
  BWI76_05180: serine endoprotease DegQ [K04771; EC 3.4.21.107]
  BWI76_26465: 4-amino-4-deoxy-L-arabinose lipid A transferase [K07264; EC 2.4.2.43]
  BWI76_11275: sensor protein PhoQ [K07637; EC 2.7.13.3]
  BWI76_00715: two-component sensor histidine kinase [K07640; EC 2.7.13.3]
  BWI76_08790: two-component sensor histidine kinase [K07643; EC 2.7.13.3]
  BWI76_26485: UDP-4-amino-4-deoxy-L-arabinose--oxoglutarate aminotransferase [K07806; EC 2.6.1.87]
  BWI76_26475: bifunctional UDP-glucuronic acid oxidase/UDP-4-amino-4-deoxy-L-arabinose formyltransferase [K10011; EC 2.1.2.13, 1.1.1.305]
  BWI76_26480: undecaprenyl-phosphate 4-deoxy-4-formamido-L-arabinose transferase [K10012; EC 2.4.2.53]
  BWI76_26455: 4-amino-4-deoxy-L-arabinose-phospho-UDP flippase [K12963]
  BWI76_07975: phospholipid:lipid A palmitoyltransferase [K12973; EC 2.3.1.251]
  BWI76_18525: phospholipid:lipid A palmitoyltransferase [K12973; EC 2.3.1.251]
  BWI76_26900: lipid A phosphoethanolamine transferase [K12975; EC 2.7.8.42]
  BWI76_06775: multidrug efflux RND transporter permease subunit [K18138]
  BWI76_07505: hydrophobe/amphiphile efflux-1 family RND transporter [K18138]
  BWI76_27695: multidrug efflux RND transporter permease subunit [K18138]

Name of this pathway: Cationic antimicrobial peptide (CAMP) resistance - Klebsiella sp. M5al
KEGG pathway klm01503
Class: Human Diseases > Drug resistance: antimicrobial
